lane121s003986_megahit (franciscozorrilla/soil_auxo): Galactose metabolism
Organism: an organism or community that the file does not name
3 reactions and 1 gene.
The model file names no subsystems; reactions are grouped by the subsystem or pathway that their identifiers have in BiGG, VMH, KEGG or MetaCyc, so a group may be only a fragment of its pathway.

1. Galactose-6-phosphate isomerase (GAL6PI)
   D-Galactose 6-phosphate ⇌ D-Tagatose 6-phosphate  (cytosol)
   MetaNetX MNXR99928

2. Galactose 1 phosphate uridylyltransferase (GALT), EC 2.7.7.10, 2.7.7.64
   Alpha-D-Galactose 1-phosphate + H+ + UTP ⇌ Diphosphate + UDPgalactose  (cytosol)
   Rhea 14209, 14210; KEGG R00502; MetaNetX MNXR100014

3. Raffinose galactohydrolase (RAFGH), EC 3.2.1.22
   H2O + Raffinose → D-Galactose + Sucrose  (cytosol)
   Genes: k141_74_flag_0_multi_276_0000_len_471354_204
   KEGG R01103, R06070; MetaNetX MNXR103419